One subsystem of Lactobacillus sakei strain J18 (Tjmoutinho/Lactobacillus), a genome-scale metabolic model of Latilactobacillus sakei: 12 reactions and 13 genes.
The model file names no subsystems; reactions are grouped by the subsystem or pathway that their identifiers have in BiGG, VMH, KEGG or MetaCyc, so a group may be only a fragment of its pathway.

reaction | equation | compartment | EC | gene rule | PMID
ATP:D-ribulose 5-phosphotransferase | ATP + D-Ribulose <=> ADP + H+ + D-Ribulose5-phosphate | cytosol | 2.7.1.16, 2.7.1.47 | 1599__SBML_DOTaSBML_DOT__peg_._1793 or 1599__SBML_DOTaSBML_DOT__peg_._59 | -
D-xylose aldose-ketose-isomerase | Xylose <=> D-Lyxulose | cytosol | 5.3.1.5 | 1599__SBML_DOTaSBML_DOT__peg_._947 | -
UTP:alpha-D-glucose-1-phosphate uridylyltransferase | UTP + Glucose-1-phosphate <=> PPi + UDP-glucose | cytosol | 2.7.7.9 | 1599__SBML_DOTaSBML_DOT__peg_._1312 | -
rxn05122 | H2O + Digalacturonate <=> 2 D-Galacturonate | cytosol | 3.2.1.67 | 1599__SBML_DOTaSBML_DOT__peg_._1726 | -
D-Galacturonate aldose-ketose-isomerase | D-Galacturonate <=> D-Tagaturonate | cytosol | 5.3.1.12 | 1599__SBML_DOTaSBML_DOT__peg_._119 | -
L-Arabitol:NADP+ 1-oxidoreductase | NADP + L-Lyxitol <=> NADPH + H+ + L-Arabinose | cytosol | 1.1.1.21 | 1599__SBML_DOTaSBML_DOT__peg_._262 or 1599__SBML_DOTaSBML_DOT__peg_._30 | -
L-Arabinose aldose-ketose-isomerase | L-Arabinose <=> L-Ribulose | cytosol | 5.3.1.4 | 1599__SBML_DOTaSBML_DOT__peg_._1791 or 1599__SBML_DOTaSBML_DOT__peg_._1039 | -
ATP:L-ribulose 5-phosphotransferase | ATP + L-Ribulose <=> ADP + H+ + L-ribulose-5-phosphate | cytosol | 2.7.1.16 | 1599__SBML_DOTaSBML_DOT__peg_._1793 | -
L-ribulose-5-phosphate 4-epimerase | L-ribulose-5-phosphate <=> D-Xylulose5-phosphate | cytosol | 5.1.3.4 | 1599__SBML_DOTaSBML_DOT__peg_._1792 | -
L-ribulose-5-phosphate 3-epimerase | L-ribulose-5-phosphate <=> L-Xylulose 5-phosphate | cytosol | 5.-.-.-, 5.1.3.1, 5.1.3.22 | 1599__SBML_DOTaSBML_DOT__peg_._579 | -
D-glucuronate aldose-ketose-isomerase | Glucuronate <=> D-Fructuronate | cytosol | 5.3.1.12 | 1599__SBML_DOTaSBML_DOT__peg_._119 | -
L-xylulose 1-phosphate glycolaldehyde-lyase (glycerone-phosphate-forming) | L-Xylulose 1-phosphate <=> Glycerone-phosphate + Glycolaldehyde | cytosol | 4.1.2.19 | 1599__SBML_DOTaSBML_DOT__peg_._309 | -

Subsystem: Pentose and glucuronate interconversions